L-leucine degradation I in an organism or community that the file does not name
Subsystem of Generated from BioCyc Pathway/Genome Database (SystemsBioinformatics/pub-data), a genome-scale metabolic model of an organism or community that the file does not name. It holds 7 reactions and 5 genes.

1. 2-oxoisovalerate dehydrogenase (KETOISOCAPROATE-RXN), EC 1.2.4.4
   4-methyl-2-oxopentanoate + an [apo BCAA dehydrogenase E2 protein] N6-lipoyl-L-lysine + H+ => a [apo BCAA dehydrogenase E2 protein] N6-S-[3-methylbutanoyl]dihydrolipoyl-L-lysine + CO2  (CCO-CYTOSOL)
   Note: BIOCYC: KETOISOCAPROATE-RXN

2. 2KETO-4METHYL-PENTANOATE-DEHYDROG-RXN (_2KETO-4METHYL-PENTANOATE-DEHYDROG-RXN), EC 1.2.1.25
   4-methyl-2-oxopentanoate + NAD+ + CoA => CO2 + NADH + isovaleryl-CoA  (CCO-CYTOSOL)
   Note: BIOCYC: 2KETO-4METHYL-PENTANOATE-DEHYDROG-RXN

3. ISOVALERYLCOA-DHLIPOAMIDE-RXN, EC 2.3.1.168
   an [apo BCAA dehydrogenase E2 protein] N6-dihydrolipoyl-L-lysine + isovaleryl-CoA => a [apo BCAA dehydrogenase E2 protein] N6-S-[3-methylbutanoyl]dihydrolipoyl-L-lysine + CoA  (CCO-CYTOSOL)
   Note: BIOCYC: ISOVALERYLCOA-DHLIPOAMIDE-RXN

4. 3-methylbutanoyl-CoA:(acceptor) oxidoreductase (RXN0-2301), EC 1.3.8.4
   an oxidized electron-transfer flavoprotein + isovaleryl-CoA + H+ => a reduced electron-transfer flavoprotein + 3-methylcrotonyl-CoA  (CCO-CYTOSOL)
   Note: BIOCYC: RXN0-2301

5. 3-Methylcrotonoyl-CoA:carbon-dioxide ligase (ADP-forming) (METHYLCROTONYL-COA-CARBOXYLASE-RXN), EC 6.4.1.4
   3-methylcrotonyl-CoA + hydrogencarbonate + ATP => 3-methylglutaconyl-CoA + ADP + phosphate + H+  (CCO-CYTOSOL)
   Genes: (BP0448) or (BP0449)
   Note: BIOCYC: METHYLCROTONYL-COA-CARBOXYLASE-RXN

6. (S)-3-Hydroxy-3-methylglutaryl-CoA hydro-lyase (METHYLGLUTACONYL-COA-HYDRATASE-RXN), EC 4.2.1.18
   3-methylglutaconyl-CoA + H2O => (S)-3-hydroxy-3-methylglutaryl-CoA  (CCO-CYTOSOL)
   Note: BIOCYC: METHYLGLUTACONYL-COA-HYDRATASE-RXN

7. (S)-3-Hydroxy-3-methylglutaryl-CoA acetoacetate-lyase (HYDROXYMETHYLGLUTARYL-COA-LYASE-RXN), EC 4.1.3.4
   (S)-3-hydroxy-3-methylglutaryl-CoA => acetoacetate + acetyl-CoA  (CCO-CYTOSOL)
   Genes: (BP3847) or (BP0556) or (BP3695)
   Note: BIOCYC: HYDROXYMETHYLGLUTARYL-COA-LYASE-RXN

Genes: BP0448, BP0449, BP3847, BP0556, BP3695